Organism: Homo sapiens
Category: Metabolite Pathway / Metabolic

## Description
A triglyceride (TG, triacylglycerol, TAG, or triacylglyceride) is an ester derived from glycerol and three fatty acids. Triglycerides are the main constituents of body fat in humans and other animals, as well as vegetable fat. They are also present in the blood to enable the bidirectional transference of adipose fat and blood glucose from the liver, and are a major component of human skin oils. (Wikipedia) De novo biosynthesis of triglycerides is also known as the phosphatidic acid pathway, and it is mainly associated with the liver and adipose tissue. All membrane-localized enzymes are coloured dark green in the image. First, dihydroxyacetone phosphate (or glycerone phosphate) from glycolysis is used by the cytosolic enzyme glycerol-3-phosphate dehydrogenase [NAD(+)] to synthesize sn-glycerol 3-phosphate. Second, the mitochondrial outer membrane enzyme glycerol-3-phosphate acyltransferase esterifies an acyl-group to the sn-1 position of sn-glycerol 3-phosphate to form 1-acyl-sn-glycerol 3-phosphate (lysophosphatidic acid or LPA). The next three steps are localized to the endoplasmic reticulum membrane. The enzyme 1-acyl-sn-glycerol-3-phosphate acyltransferase converts LPA into phosphatidic acid (1,2-diacyl-sn-glycerol 3-phosphate) by esterifying an acyl-group to the sn-2 position of the glycerol backbone. Next, magnesium-dependent phosphatidate phosphatase catalyzes the conversion of phosphatidic acid into diacylglycerol. Last, the enzyme diacylglycerol O-acyltransferase synthesizes triacylglycerol from diacylglycerol and a fatty acyl-CoA.

## Steps
1. NADH + Dihydroxyacetone phosphate + Hydrogen Ion => NAD + Glycerol 3-phosphate; enzyme: Glycerol-3-phosphate dehydrogenase [NAD(+)], cytoplasmic (GPD1)
2. Nervonoyl-CoA + Glycerol 3-phosphate => Coenzyme A + LPA(24:1(15Z)/0:0); enzyme: Glycerol-3-phosphate acyltransferase 1, mitochondrial (GPAM)
3. Eicosanoyl-CoA + LPA(24:1(15Z)/0:0) => Coenzyme A + PA(24:1(15Z)/20:0); enzyme: 1-acyl-sn-glycerol-3-phosphate acyltransferase alpha (AGPAT1)
4. PA(24:1(15Z)/20:0) + Water => DG(24:1(15Z)/20:0/0:0) + Phosphate; enzyme: Phosphatidate phosphatase LPIN1 (LPIN1)
5. DG(24:1(15Z)/20:0/0:0) + Docosadienoyl-CoA => TG(24:1(15Z)/20:0/22:2(13Z,16Z)) + Coenzyme A; enzyme: Diacylglycerol O-acyltransferase 1 (DGAT1)

## Linked pathways
Glycolysis via Dihydroxyacetone phosphate

## Proteins
Glycerol-3-phosphate acyltransferase 1, mitochondrial (GPAM, Q9HCL2); Glycerol-3-phosphate dehydrogenase [NAD(+)], cytoplasmic (GPD1, P21695); 1-acyl-sn-glycerol-3-phosphate acyltransferase alpha (AGPAT1, Q99943); Diacylglycerol O-acyltransferase 1 (DGAT1, O75907); Phosphatidate phosphatase LPIN1 (LPIN1, Q14693)

## Metabolites
Coenzyme A; DG(24:1(15Z)/20:0/0:0); Dihydroxyacetone phosphate; Docosadienoyl-CoA; Eicosanoyl-CoA; Glycerol 3-phosphate; Hydrogen Ion; LPA(24:1(15Z)/0:0); NAD; NADH; Nervonoyl-CoA; PA(24:1(15Z)/20:0); Phosphate; TG(24:1(15Z)/20:0/22:2(13Z,16Z)); Water

## References
PMID 18238778, PMID 21873652, PMID 16214399, PMID 8944226, PMID 24549054, PMID 7772607, PMID 14702039, PMID 17974005

Pathway: De Novo Triacylglycerol Biosynthesis TG(24:1(15Z)/20:0/22:2(13Z,16Z)) (SMP0023833, PW024708)